One subsystem of Leptolyngbya_sp.O-77 (paromita98/RECONSTRUCTION-OF-GENOME-SCALE-METABOLIC-MODEL), a genome-scale metabolic model of an organism or community that the file does not name: 34 reactions and 5 genes.

1. D-Fructose 1-phosphate D-glyceraldehyde-3-phosphate-lyase, EC 4.1.2.13, 4.1.2.7
   D-fructose-1-phosphate <=> Glycerone-phosphate + D-Glyceraldehyde  (cytosol)
   Genes: NZ_AP017367_1_614055_612979

2. D-fructose-1,6-bisphosphate D-glyceraldehyde-3-phosphate-lyase (glycerone-phosphate-forming), EC 4.1.2.13, 4.1.2.7
   D-fructose-1,6-bisphosphate <=> Glycerone-phosphate + Glyceraldehyde3-phosphate  (cytosol)
   Genes: NZ_AP017367_1_614055_612979

3. Sedoheptulose 1,7-bisphosphate D-glyceraldehyde-3-phosphate-lyase, EC 4.1.2.13, 4.1.2.7
   Sedoheptulose 1,7-bisphosphate <=> Glycerone-phosphate + D-Erythrose4-phosphate  (cytosol)
   Genes: NZ_AP017367_1_614055_612979

4. beta-D-fructose-1,6-bisphosphate D-glyceraldehyde-3-phosphate-lyase (glycerone-phosphate-forming), EC 4.1.2.13, 4.1.2.7
   1,6-di-O-phosphonato-beta-D-fructofuranose <=> Glycerone-phosphate + Glyceraldehyde3-phosphate  (cytosol)
   Genes: NZ_AP017367_1_614055_612979

5. D-Fructose 6-phosphate:D-glyceraldehyde-3-phosphate glycolaldehyde transferase, EC 2.2.1.1
   D-fructose-6-phosphate + Glyceraldehyde3-phosphate <=> D-Xylulose5-phosphate + D-Erythrose4-phosphate  (cytosol)
   Genes: NZ_AP017367_1_3904138_3906129

6. D-Ribulose-5-phosphate 3-epimerase, EC 5.1.3.1
   D-Ribulose5-phosphate <=> D-Xylulose5-phosphate  (cytosol)
   Genes: NZ_AP017367_1_923663_924346

7. Sedoheptulose-7-phosphate:D-glyceraldehyde-3-phosphate glycolaldehyde transferase, EC 2.2.1.1
   Glyceraldehyde3-phosphate + Sedoheptulose7-phosphate <=> ribose-5-phosphate + D-Xylulose5-phosphate  (cytosol)
   Genes: NZ_AP017367_1_3904138_3906129

8. D-ribose-5-phosphate aldose-ketose-isomerase, EC 5.3.1.6
   ribose-5-phosphate <=> D-Ribulose5-phosphate  (cytosol)
   Genes: NZ_AP017367_1_3486273_3485596

9. D-ribose-5-phosphate aldose-ketose-isomerase, EC 5.3.1.6
   alpha-D-Ribose 5-phosphate <=> D-Ribulose5-phosphate  (cytosol)
   Genes: NZ_AP017367_1_3486273_3485596

10. sedoheptulose-7-phosphate:D-glyceraldehyde-3-phosphate glycolaldehydetransferase, EC 2.2.1.1
   ribose-5-phosphate + Aminofructose 6-phosphate <=> Sedoheptulose7-phosphate + Iminoerythrose 4-phosphate  (cytosol)
   Genes: NZ_AP017367_1_3904138_3906129

11. sedoheptulose-7-phosphate:D-glyceraldehyde-3-phosphate glyceronetransferase, EC 2.2.1.2
   Glyceraldehyde3-phosphate + Sedoheptulose7-phosphate <=> D-fructose-6-phosphate + D-Erythrose4-phosphate  (cytosol)
   Genes: NZ_AP017367_1_3013109_3012114

12. ATP:D-fructose-6-phosphate 1-phosphotransferase, EC 2.7.1.11
   ATP + D-fructose-6-phosphate => H+ + ADP + D-fructose-1,6-bisphosphate  (cytosol)

13. CTP:D-fructose-6-phosphate 1-phosphotransferase, EC 2.7.1.11
   CTP + D-fructose-6-phosphate => H+ + CDP + D-fructose-1,6-bisphosphate  (cytosol)

14. UTP:D-fructose-6-phosphate 1-phosphotransferase, EC 2.7.1.11
   UTP + D-fructose-6-phosphate => H+ + UDP + D-fructose-1,6-bisphosphate  (cytosol)

15. ITP:D-fructose-6-phosphate 1-phosphotransferase, EC 2.7.1.11
   ITP + D-fructose-6-phosphate => H+ + IDP + D-fructose-1,6-bisphosphate  (cytosol)

16. beta-D-Fructose 6-phosphate:D-glyceraldehyde-3-phosphate glycolaldehyde transferase, EC 2.2.1.1
   Glyceraldehyde3-phosphate + 6-O-phosphonato-beta-D-fructofuranose <=> D-Xylulose5-phosphate + D-Erythrose4-phosphate  (cytosol)
   Genes: NZ_AP017367_1_3904138_3906129

17. D-xylulose-5-phosphate:thiamin diphosphate glycolaldehydetransferase, EC 2.2.1.1
   TPP + D-Xylulose5-phosphate <=> Glyceraldehyde3-phosphate + 2-(1,2-Dihydroxyethyl)-TPP  (cytosol)
   Genes: NZ_AP017367_1_3904138_3906129

18. Sedoheptulose-7-phosphate:D-glyceraldehyde-3-phosphate glycolaldehyde transferase, EC 2.2.1.1
   Glyceraldehyde3-phosphate + Sedoheptulose7-phosphate <=> D-Xylulose5-phosphate + alpha-D-Ribose 5-phosphate  (cytosol)
   Genes: NZ_AP017367_1_3904138_3906129

19. sedoheptulose-7-phosphate:D-glyceraldehyde-3-phosphate glycolaldehydetransferase, EC 2.2.1.1
   Aminofructose 6-phosphate + alpha-D-Ribose 5-phosphate <=> Sedoheptulose7-phosphate + Iminoerythrose 4-phosphate  (cytosol)
   Genes: NZ_AP017367_1_3904138_3906129

20. ATP:Sedoheptulose 7-phosphate 1-phosphotransferase, EC 2.7.1.11
   ATP + Sedoheptulose7-phosphate => H+ + ADP + Sedoheptulose 1,7-bisphosphate  (cytosol)

21. CTP:Sedoheptulose 7-phosphate 1-phosphotransferase, EC 2.7.1.11
   CTP + Sedoheptulose7-phosphate => H+ + CDP + Sedoheptulose 1,7-bisphosphate  (cytosol)

22. UTP:Sedoheptulose 7-phosphate 1-phosphotransferase, EC 2.7.1.11
   UTP + Sedoheptulose7-phosphate => H+ + UDP + Sedoheptulose 1,7-bisphosphate  (cytosol)

23. ITP:Sedoheptulose 7-phosphate 1-phosphotransferase, EC 2.7.1.11
   ITP + Sedoheptulose7-phosphate => H+ + IDP + Sedoheptulose 1,7-bisphosphate  (cytosol)

24. D-Sedoheptulose-7-phosphate:thiamin diphosphate glycolaldehydetransferase, EC 2.2.1.1
   TPP + Sedoheptulose7-phosphate <=> ribose-5-phosphate + 2-(1,2-Dihydroxyethyl)-TPP  (cytosol)
   Genes: NZ_AP017367_1_3904138_3906129

25. D-Sedoheptulose-7-phosphate:thiamin diphosphate glycolaldehydetransferase, EC 2.2.1.1
   TPP + Sedoheptulose7-phosphate <=> 2-(1,2-Dihydroxyethyl)-TPP + alpha-D-Ribose 5-phosphate  (cytosol)
   Genes: NZ_AP017367_1_3904138_3906129

26. ATP:D-tagatose-6-phosphate 1-phosphotransferase, EC 2.7.1.11
   ATP + D-Tagatose 6-phosphate => H+ + ADP + D-Tagatose 1,6-biphosphate  (cytosol)

27. CTP:D-Tagatose 6-phosphate 1-phosphotransferase, EC 2.7.1.11
   CTP + D-Tagatose 6-phosphate => H+ + CDP + D-Tagatose 1,6-biphosphate  (cytosol)

28. UTP:D-Tagatose 6-phosphate 1-phosphotransferase, EC 2.7.1.11
   UTP + D-Tagatose 6-phosphate => H+ + UDP + D-Tagatose 1,6-biphosphate  (cytosol)

29. ITP:D-Tagatose 6-phosphate 1-phosphotransferase, EC 2.7.1.11
   ITP + D-Tagatose 6-phosphate => H+ + IDP + D-Tagatose 1,6-biphosphate  (cytosol)

30. CTP:D-fructose-6-phosphate 1-phosphotransferase, EC 2.7.1.11
   CTP + 6-O-phosphonato-beta-D-fructofuranose => H+ + CDP + 1,6-di-O-phosphonato-beta-D-fructofuranose  (cytosol)

31. UTP:D-fructose-6-phosphate 1-phosphotransferase, EC 2.7.1.11
   UTP + 6-O-phosphonato-beta-D-fructofuranose => H+ + UDP + 1,6-di-O-phosphonato-beta-D-fructofuranose  (cytosol)

32. ITP:D-fructose-6-phosphate 1-phosphotransferase, EC 2.7.1.11
   ITP + 6-O-phosphonato-beta-D-fructofuranose => H+ + IDP + 1,6-di-O-phosphonato-beta-D-fructofuranose  (cytosol)

33. ATP:D-fructose-6-phosphate 1-phosphotransferase, EC 2.7.1.11
   ATP + 6-O-phosphonato-beta-D-fructofuranose => H+ + ADP + 1,6-di-O-phosphonato-beta-D-fructofuranose  (cytosol)

34. Ribulose Phosphate 3 Epimerase, EC 5.1.3.1
   L-ribulose-5-phosphate <=> L-Xylulose 5-phosphate  (cytosol)
   Genes: NZ_AP017367_1_923663_924346

Subsystem: formaldehyde assimilation II (assimilatory RuMP Cycle)